One subsystem of 35790.36 (emmamglass/Bacterial_Pathogens_GENRE_Database), a genome-scale metabolic model of Rickettsia japonica: 15 reactions and 6 genes.
The model file names no subsystems; reactions are grouped by the subsystem or pathway that their identifiers have in BiGG, VMH, KEGG or MetaCyc, so a group may be only a fragment of its pathway.
The model names genes by KEGG entries, such as dex:HWD60_13890. These are probably homologs, not this organism's own genes.

reaction | equation | compartment | EC | gene rule | PMID
(3S)-3-Hydroxyacyl-CoA hydro-lyase | (S)-3-Hydroxyacyl-CoA <-> trans-2-Enoyl-CoA + H2O | cytosol | 4.2.1.-, 4.2.1.134, 4.2.1.17 | dex:HWD60_13890 | -
3-Hydroxyacyl-Coa Dehydrogenase (C8:0) | 3-Oxooctanoyl-CoA + NADH + H+ <-> NAD + (S)-Hydroxyoctanoyl-CoA | cytosol | 1.1.1.211, 1.1.1.35 | rfe:RF_0890 or ram:MCE_04950 or cpau:EHF44_27625 | -
Enoyl-Coa Hydratase (C8:0) | (S)-Hydroxyoctanoyl-CoA <-> (2E)-Octenoyl-CoA + H2O | cytosol | 4.2.1.17, 4.2.1.74 | dex:HWD60_13890 or rfe:RF_0890 or ram:MCE_04950 | -
3-Hydroxyacyl-Coa Dehydrogenase (C12:0) | 3-Oxododecanoyl-CoA + NADH + H+ <-> NAD + (S)-3-Hydroxydodecanoyl-CoA | cytosol | 1.1.1.211, 1.1.1.35 | rfe:RF_0890 or ram:MCE_04950 or cpau:EHF44_27625 | -
Enoyl-Coa Hydratase (C12:0) | (S)-3-Hydroxydodecanoyl-CoA <-> (2E)-Dodecenoyl-CoA + H2O | cytosol | 4.2.1.17, 4.2.1.74 | dex:HWD60_13890 or rfe:RF_0890 or ram:MCE_04950 | -
3-Hydroxyacyl-Coa Dehydrogenase (C14:0) | 3-Oxotetradecanoyl-CoA + NADH + H+ <-> NAD + (S)-3-Hydroxytetradecanoyl-CoA | cytosol | 1.1.1.211, 1.1.1.35 | rfe:RF_0890 or ram:MCE_04950 or cpau:EHF44_27625 | -
Enoyl-Coa Hydratase (C14:0) | (S)-3-Hydroxytetradecanoyl-CoA <-> (2E)-Tetradecenoyl-CoA + H2O | cytosol | 4.2.1.17, 4.2.1.74 | dex:HWD60_13890 or rfe:RF_0890 or ram:MCE_04950 | -
3-Hydroxyacyl-Coa Dehydrogenase (C16:0) | 3-Oxopalmitoyl-CoA + NADH + H+ <-> NAD + (S)-3-Hydroxyhexadecanoyl-CoA | cytosol | 1.1.1.211, 1.1.1.35 | rfe:RF_0890 or ram:MCE_04950 or cpau:EHF44_27625 | -
Enoyl-Coa Hydratase (C16:0) | (S)-3-Hydroxyhexadecanoyl-CoA <-> (2E)-Hexadecenoyl-CoA + H2O | cytosol | 4.2.1.17, 4.2.1.74 | dex:HWD60_13890 or rfe:RF_0890 or ram:MCE_04950 | -
3-Hydroxyacyl-Coa Dehydrogenase (C10:0) | 3-Oxodecanoyl-CoA + NADH + H+ <-> NAD + (S)-Hydroxydecanoyl-CoA | cytosol | 1.1.1.211, 1.1.1.35 | cpau:EHF44_27625 | -
Enoyl-Coa Hydratase (C10:0) | (S)-Hydroxydecanoyl-CoA <-> (2E)-Decenoyl-CoA + H2O | cytosol | 4.2.1.17, 4.2.1.74 | dex:HWD60_13890 or rfe:RF_0890 or ram:MCE_04950 | -
(3R)-3-Hydroxyacyl-CoA:NADP+ oxidoreductase | (R)-3-Hydroxyacyl-CoA + NADP <-> 3-Oxoacyl-CoA + NADPH + H+ | cytosol | 1.1.1.330, 1.1.1.36 | ras:RAS_02300 | -
Acetyl-Coa C-Acyltransferase, Putative / 3-Ketoacyl-Coa Thiolase, Putative | Butyryl-CoA + Acetyl-CoA <-> CoA + 3-Oxohexanoyl-CoA | cytosol | 2.3.1.16, 2.3.1.9 | rhe:Rh054_06225 | -
3-Hydroxyacyl-Coa Dehydrogenase (C6:0) | 3-Oxohexanoyl-CoA + NADH + H+ <-> NAD + (S)-Hydroxyhexanoyl-CoA | cytosol | 1.1.1.211, 1.1.1.35 | rfe:RF_0890 or ram:MCE_04950 or cpau:EHF44_27625 | -
Enoyl-Coa Hydratase (C6:0) | (S)-Hydroxyhexanoyl-CoA <-> (2E)-Hexenoyl-CoA + H2O | cytosol | 4.2.1.-, 4.2.1.17, 4.2.1.74 | dex:HWD60_13890 or rfe:RF_0890 or ram:MCE_04950 | -

Genes: dex:HWD60_13890, rfe:RF_0890, ram:MCE_04950, cpau:EHF44_27625, ras:RAS_02300, rhe:Rh054_06225

Subsystem: Fatty acid elongation